One subsystem of AGORA2 Streptococcus mitis bv 2 str F0392, a genome-scale metabolic model of Streptococcus mitis bv 2 str F0392, version 2.01: 13 reactions.

1. Chorismate pyruvate lyase, EC 4.1.3.40
   chorismate -> 4-hydroxybenzoate + Pyruvate  (cytosol)

2. Hydroxybenzoate octaprenyltransferase, EC 2.5.1.39
   4-hydroxybenzoate + all-trans-Octaprenyl diphosphate -> 3-Octaprenyl-4-hydroxybenzoate + Diphosphate  (cytosol)

3. Octaprenyl-hydroxybenzoate decarboxylase, EC 4.1.1.-
   3-Octaprenyl-4-hydroxybenzoate + H+ -> 2-Octaprenylphenol + CO2  (cytosol)

4. 2-Octaprenylphenol hydroxylase (anaerobic)
   2-Octaprenylphenol + 2 ATP + 3 H2O + NAD+ -> 2-Octaprenyl-6-hydroxyphenol + 2 ADP + 3 H+ + NADH + 2 phosphate  (cytosol)

5. 2-octaprenyl-6-hydroxyphenol methylase, EC 2.1.1.222, 2.1.1.64
   2-Octaprenyl-6-hydroxyphenol + S-Adenosyl-L-methionine -> 2-Octaprenyl-6-methoxyphenol + S-Adenosyl-L-homocysteine + H+  (cytosol)

6. 2-octaprenyl-6-methoxyphenol hydroxylase (anaerobic), EC 1.14.13.-
   2-Octaprenyl-6-methoxyphenol + 2 ATP + 3 H2O + NAD+ -> 2-Octaprenyl-6-methoxy-1,4-benzoquinol + 2 ADP + 3 H+ + NADH + 2 phosphate  (cytosol)

7. 2-Octaprenyl-6-methoxy-benzoquinol methylase, EC 2.1.1.201
   2-Octaprenyl-6-methoxy-1,4-benzoquinol + S-Adenosyl-L-methionine -> 2-Octaprenyl-3-methyl-6-methoxy- 1,4-benzoquinol + S-Adenosyl-L-homocysteine + H+  (cytosol)

8. 2-Octaprenyl-3-methyl-6-methoxy-1,4-benzoquinol hydroxylase (anaerobic), EC 1.14.13.-
   2-Octaprenyl-3-methyl-6-methoxy- 1,4-benzoquinol + 2 ATP + 3 H2O + NAD+ -> 2-Octaprenyl-3-methyl-5-hydroxy-6-methoxy-1,4-benzoquinol + 2 ADP + 3 H+ + NADH + 2 phosphate  (cytosol)

9. 3-Dimethylubiquinonol 3-methyltransferase, EC 2.1.1.64
   2-Octaprenyl-3-methyl-5-hydroxy-6-methoxy-1,4-benzoquinol + S-Adenosyl-L-methionine -> S-Adenosyl-L-homocysteine + H+ + Ubiquinol-8  (cytosol)

10. S-adenosylmethione:2-demthylmenaquinone methyltransferase (menaquinone 7), reversed, EC 2.1.1.163
   S-Adenosyl-L-homocysteine + H+ + Menaquinone 7 -> 2-Demethylmenaquinone 7 + S-Adenosyl-L-methionine  (cytosol)

11. 1,4-dihydroxy-2-naphthoate polyprenyltransferase, EC 2.5.1.74
   2-Demethylmenaquinone 7 + CO2 + NADH + Diphosphate -> 1,4-Dihydroxy-2-naphthoate + all-trans-Heptaprenyl diphosphate + NAD+  (cytosol)

12. 1,4-dihydroxy-2-naphthoate octaprenyltransferase, EC 2.5.1.74
   1,4-Dihydroxy-2-naphthoate + H+ + all-trans-Octaprenyl diphosphate -> 2-Demethylmenaquinol 8 + CO2 + Diphosphate  (cytosol)

13. S-adenosylmethione:2-demthylmenaquinole methyltransferase (menaquinone 8), EC 2.1.1.163
   2-Demethylmenaquinol 8 + S-Adenosyl-L-methionine -> S-Adenosyl-L-homocysteine + H+ + Menaquinol 8  (cytosol)

Subsystem: Ubiquinone and other terpenoid-quinone biosynthesis